One subsystem of A2M03 (sirno/niche_expansion_data), a genome-scale metabolic model of an organism or community that the file does not name: 3 reactions and 4 genes.
The model file names no subsystems; reactions are grouped by the subsystem or pathway that their identifiers have in BiGG, VMH, KEGG or MetaCyc, so a group may be only a fragment of its pathway.

reaction | equation | compartment | EC | gene rule | PMID
Pyruvate carboxylase | ATP + Bicarbonate + Pyruvate => ADP + H+ + Oxaloacetate + Phosphate | cytosol | 6.4.1.1 | SEED_fig_6666666_304714_peg_2593 | -
Pyruvate dehydrogenase (dihydrolipoamide dehydrogenase) reversible | NAD+ + Dihydrolipoamide => H+ + NADH + Lipoamide | cytosol | 1.8.1.4 | SEED_fig_6666666_304714_peg_4561 or SEED_fig_6666666_304714_peg_575 | -
Oxoglutarate dehydrogenase (lipoamide) | 2-Oxoglutarate + H+ + Lipoamide <=> CO2 + S Succinyldihydrolipoamide | cytosol | 1.2.4.2 | SEED_fig_6666666_304714_peg_437 | -

Subsystem: TCA cycle